Bifidobacterium shunt in an organism or community that the file does not name
Subsystem of MGYG000314508.gff (ParkinsonLab/ChickenGIT_modeling), a genome-scale metabolic model of an organism or community that the file does not name. It holds 26 reactions and 9 genes.
The model file names no subsystems; reactions are grouped by the subsystem or pathway that their identifiers have in BiGG, VMH, KEGG or MetaCyc, so a group may be only a fragment of its pathway.

- ATP + Acetate ⇌ ADP + Acetylphosphate in the cytosol. ATP:acetate phosphotransferase (EC 2.7.2.1), encoded by MGYG000314508_7_33362_32196.
- 2-Phospho-D-glycerate ⇌ H2O + Phosphoenolpyruvate in the cytosol. 2-phospho-D-glycerate hydro-lyase (phosphoenolpyruvate-forming) (EC 4.2.1.11), encoded by MGYG000314508_31_4201_5418.
- H+ + ADP + Phosphoenolpyruvate → ATP + Pyruvate in the cytosol. ATP:pyruvate 2-O-phosphotransferase (EC 2.7.1.40), encoded by MGYG000314508_2_12718_14124.
- NAD + L-Lactate ⇌ H+ + Pyruvate + NADH in the cytosol. (S)-Lactate:NAD+ oxidoreductase (EC 1.1.1.27), encoded by MGYG000314508_35_16197_15298.
- H+ + Phosphoenolpyruvate + GDP → Pyruvate + GTP in the cytosol. GTP:pyruvate 2-O-phosphotransferase (EC 2.7.1.40), encoded by MGYG000314508_2_12718_14124.
- H+ + Phosphoenolpyruvate + CDP → Pyruvate + CTP in the cytosol. CTP:pyruvate 2-O-phosphotransferase (EC 2.7.1.40), encoded by MGYG000314508_2_12718_14124.
- H+ + Phosphoenolpyruvate + UDP → Pyruvate + UTP in the cytosol. UTP:pyruvate 2-O-phosphotransferase (EC 2.7.1.40), encoded by MGYG000314508_2_12718_14124.
- H+ + Phosphoenolpyruvate + IDP → Pyruvate + ITP in the cytosol. ITP:pyruvate 2-O-phosphotransferase (EC 2.7.1.40), encoded by MGYG000314508_2_12718_14124.
- H+ + Phosphoenolpyruvate + dADP → Pyruvate + dATP in the cytosol. dATP:pyruvate 2-O-phosphotransferase (EC 2.7.1.40), encoded by MGYG000314508_2_12718_14124.
- H+ + Phosphoenolpyruvate + dGDP → Pyruvate + dGTP in the cytosol. dGTP:pyruvate 2-O-phosphotransferase (EC 2.7.1.40), encoded by MGYG000314508_2_12718_14124.
- H+ + Phosphoenolpyruvate + NDP → Pyruvate + NTP in the cytosol. NTP:pyruvate O2-phosphotransferase (EC 2.7.1.40), encoded by MGYG000314508_2_12718_14124.
- 2-Phospho-D-glycerate ⇌ 3-Phosphoglycerate in the cytosol. 2-Phospho-D-glycerate 2,3-phosphomutase (EC 5.4.2.12), encoded by MGYG000314508_2_36234_37730.
- ATP + 3-Phosphoglycerate ⇌ ADP + 1,3-Bisphospho-D-glycerate in the cytosol. ATP:3-phospho-D-glycerate 1-phosphotransferase (EC 2.7.2.3), encoded by MGYG000314508_26_2373_3518.
- Phosphate + NAD + Glyceraldehyde3-phosphate ⇌ H+ + NADH + 1,3-Bisphospho-D-glycerate in the cytosol. D-Glyceraldehyde-3-phosphate:NAD+ oxidoreductase(phosphorylating) (EC 1.2.1.12), encoded by MGYG000314508_8_20638_21630.
- NAD + 3-Mercaptolactate ⇌ H+ + NADH + Mercaptopyruvate in the cytosol. 3-Mercaptolactate:NAD+ oxidoreductase (EC 1.1.1.27), encoded by MGYG000314508_35_16197_15298.
- 3-Phospho-D-erythronate ⇌ H2O + Phosphoenol-4-deoxy-3-tetrulosonate in the cytosol. 3-Phospho-D-erythronate hydro-lyase (EC 4.2.1.11), encoded by MGYG000314508_31_4201_5418.
- D-fructose-6-phosphate + Glyceraldehyde3-phosphate ⇌ D-Xylulose5-phosphate + D-Erythrose4-phosphate in the cytosol. D-Fructose 6-phosphate:D-glyceraldehyde-3-phosphate glycolaldehyde transferase (EC 2.2.1.1), encoded by MGYG000314508_44_2808_874.
- Phosphate + D-Xylulose5-phosphate → H2O + Acetylphosphate + Glyceraldehyde3-phosphate in the cytosol. D-Xylulose 5-phosphate D-glyceraldehyde-3-phosphate-lyase (adding phosphate; acetyl-phosphate-forming) (EC 4.1.2.9), encoded by MGYG000314508_4_9318_6973.
- Glyceraldehyde3-phosphate + Sedoheptulose7-phosphate ⇌ ribose-5-phosphate + D-Xylulose5-phosphate in the cytosol. Sedoheptulose-7-phosphate:D-glyceraldehyde-3-phosphate glycolaldehyde transferase (EC 2.2.1.1), encoded by MGYG000314508_44_2808_874.
- ribose-5-phosphate + Aminofructose 6-phosphate ⇌ Sedoheptulose7-phosphate + Iminoerythrose 4-phosphate in the cytosol. sedoheptulose-7-phosphate:D-glyceraldehyde-3-phosphate glycolaldehydetransferase (EC 2.2.1.1), encoded by MGYG000314508_44_2808_874.
- Sedoheptulose7-phosphate + TPP ⇌ ribose-5-phosphate + 2-(1,2-Dihydroxyethyl)-TPP in the cytosol. D-Sedoheptulose-7-phosphate:thiamin diphosphate glycolaldehydetransferase (EC 2.2.1.1), encoded by MGYG000314508_44_2808_874.
- D-Xylulose5-phosphate + TPP ⇌ Glyceraldehyde3-phosphate + 2-(1,2-Dihydroxyethyl)-TPP in the cytosol. D-xylulose-5-phosphate:thiamin diphosphate glycolaldehydetransferase (EC 2.2.1.1), encoded by MGYG000314508_44_2808_874.
- Glyceraldehyde3-phosphate + Sedoheptulose7-phosphate ⇌ D-Xylulose5-phosphate + alpha-D-Ribose 5-phosphate in the cytosol. Sedoheptulose-7-phosphate:D-glyceraldehyde-3-phosphate glycolaldehyde transferase (EC 2.2.1.1), encoded by MGYG000314508_44_2808_874.
- Glyceraldehyde3-phosphate + 6-O-phosphonato-beta-D-fructofuranose ⇌ D-Xylulose5-phosphate + D-Erythrose4-phosphate in the cytosol. beta-D-Fructose 6-phosphate:D-glyceraldehyde-3-phosphate glycolaldehyde transferase (EC 2.2.1.1), encoded by MGYG000314508_44_2808_874.
- Aminofructose 6-phosphate + alpha-D-Ribose 5-phosphate ⇌ Sedoheptulose7-phosphate + Iminoerythrose 4-phosphate in the cytosol. sedoheptulose-7-phosphate:D-glyceraldehyde-3-phosphate glycolaldehydetransferase (EC 2.2.1.1), encoded by MGYG000314508_44_2808_874.
- Sedoheptulose7-phosphate + TPP ⇌ 2-(1,2-Dihydroxyethyl)-TPP + alpha-D-Ribose 5-phosphate in the cytosol. D-Sedoheptulose-7-phosphate:thiamin diphosphate glycolaldehydetransferase (EC 2.2.1.1), encoded by MGYG000314508_44_2808_874.

Genes: MGYG000314508_2_12718_14124, MGYG000314508_7_33362_32196, MGYG000314508_31_4201_5418, MGYG000314508_35_16197_15298, MGYG000314508_8_20638_21630, MGYG000314508_44_2808_874, MGYG000314508_26_2373_3518, MGYG000314508_2_36234_37730, MGYG000314508_4_9318_6973